888727.210 (emmamglass/PATHGENN): Purine metabolism
Organism: Eubacterium sulci ATCC 35585
61 reactions and 68 genes.
The model file names no subsystems; reactions are grouped by the subsystem or pathway that their identifiers have in BiGG, VMH, KEGG or MetaCyc, so a group may be only a fragment of its pathway.
The model names genes by KEGG entries, such as euu:ADJ67_04330. These are probably homologs, not this organism's own genes.

1. Glutamine Ribosylpyrophosphate 5-Phosphate Amidotransferase, EC 2.4.2.14
   L-Glutamine + H2O + PRPP => L-Glutamate + 5-Phosphoribosylamine + PPi + H+  (cytosol)
   Genes: euu:ADJ67_04330

2. Phosphoribosylglycinamide Synthetase, EC 6.3.4.13
   ATP + Glycine + 5-Phosphoribosylamine => GAR + ADP + Phosphate + H+  (cytosol)
   Genes: euu:ADJ67_04355

3. Phosphoribosylglycinamide Formyltransferase, EC 2.1.2.2
   10-Formyltetrahydrofolate + GAR <=> H+ + Tetrahydrofolate + N-Formyl-GAR  (cytosol)
   Genes: euu:ADJ67_04340

4. 10-Formyltetrahydrofolate:5'-phosphoribosyl-5-amino-4-, EC 2.1.2.3
   10-Formyltetrahydrofolate + AICAR <=> Tetrahydrofolate + FAICAR  (cytosol)
   Genes: euu:ADJ67_04350

5. IMP 1,2-hydrolase (decyclizing), EC 2.1.2.3, 3.5.4.10
   FAICAR => H2O + IMP  (cytosol)
   Genes: euu:ADJ67_04345 or euu:ADJ67_04350

6. ADENYLOSUCCINATE-SYNTHASE-RXN, EC 6.3.4.4
   L-Aspartate + IMP + GTP => Adenylosuccinate + Phosphate + GDP + 2 H+  (cytosol)
   Genes: euu:ADJ67_00515

7. 6-N-(1,2-dicarboxyethyl)AMP AMP-lyase, EC 4.3.2.2
   Adenylosuccinate <=> AMP + Fumarate  (cytosol)
   Genes: euu:ADJ67_00510

8. 6-N-(1,2-Dicarboxyethyl)Amp Amp-Lyase, EC 4.3.2.2
   SAICAR <=> Fumarate + AICAR  (cytosol)
   Genes: euu:ADJ67_00510

9. IMP dehydrogenase, EC 1.1.1.205
   H2O + NAD + IMP <=> NADH + H+ + XMP  (cytosol)
   Genes: euu:ADJ67_06165

10. Gmp Synthetase, EC 6.3.4.1, 6.3.5.2
   ATP + NH3 + XMP => PPi + AMP + 3 H+ + GMP  (cytosol)
   Genes: marc:AR505_0706 or euu:ADJ67_06160

11. Guanylate Kinase, EC 2.7.4.8
   GMP + ATP + H+ <=> GDP + ADP  (cytosol)
   Genes: euu:ADJ67_05980

12. 5'-AMP nucleotidase, EC 3.1.3.5
   H2O + GMP <=> Phosphate + Guanosine  (cytosol)
   Genes: euu:ADJ67_07415

13. GMP synthase, EC 6.3.5.2
   H2O + ATP + L-Glutamine + XMP => PPi + AMP + L-Glutamate + 3 H+ + GMP  (cytosol)
   Genes: marc:AR505_0706 or euu:ADJ67_06160

14. Xanthosine 5'-Phosphate Phosphohydrolase, EC 3.1.3.5
   H2O + XMP => Phosphate + Xanthosine  (cytosol)
   Genes: euu:ADJ67_07415

15. 5'-AMP nucleotidase, EC 3.1.3.5, 3.1.3.99
   H2O + IMP <=> Phosphate + Inosine  (cytosol)
   Genes: euu:ADJ67_07415

16. Phosphoribosylformylglycinamidine Synthase, EC 6.3.5.3
   H2O + ATP + L-Glutamine + N-Formyl-GAR => ADP + Phosphate + L-Glutamate + H+ + 5'-Phosphoribosylformylglycinamidine  (cytosol)
   Genes: euu:ADJ67_04360

17. Phosphoribosylformylglycinamidine Cyclo-Ligase, EC 6.3.3.1
   5'-Phosphoribosylformylglycinamidine + ATP <=> AIR + ADP + Phosphate + H+  (cytosol)
   Genes: euu:ADJ67_04335 or clt:CM240_2724 or erm:EYR00_11420

18. Sulfate Adenylyltransferase, EC 2.7.7.4
   PPi + APS => Sulfate + ATP  (cytosol)
   Genes: nmv:NITMOv2_0338 or gak:X907_0578 or rpc:RPC_4017 or xau:Xaut_1400 or ckl:CKL_1795 or anc:GBB76_10480 or rpe:RPE_1761

19. Adenylylsulfate Kinase, EC 2.7.1.25
   ATP + APS <=> ADP + 3-phosphoadenylylsulfate + H+  (cytosol)
   Genes: nmv:NITMOv2_0338 or gak:X907_0578 or rpc:RPC_4017 or pmo:Pmob_0712 or xau:Xaut_1400 or anc:GBB76_10480 or rpe:RPE_1761

20. 2'-Deoxyguanosine 5'-diphosphate:oxidized-thioredoxin, EC 1.17.4.1
   GDP + trdrd <=> H2O + dGDP + trdox  (cytosol)
   Genes: euu:ADJ67_04710 or euu:ADJ67_04705 or acf:AciM339_0086

21. Dgmp Phosphotransferase, EC 2.7.4.12, 2.7.4.8
   dGMP + ATP + H+ <=> dGDP + ADP  (cytosol)
   Genes: euu:ADJ67_05980

22. dATP:pyruvate O2-phosphotransferase, EC 2.7.1.40
   Phosphoenolpyruvate + H+ + dGDP <=> Pyruvate + dGTP  (cytosol)
   Genes: euu:ADJ67_05370

23. GTP:pyruvate 2-O-phosphotransferase, EC 2.7.1.40
   GDP + Phosphoenolpyruvate + H+ <=> Pyruvate + GTP  (cytosol)
   Genes: euu:ADJ67_05370

24. dATP:pyruvate 2-O-phosphotransferase, EC 2.7.1.40
   Phosphoenolpyruvate + H+ + dADP <=> Pyruvate + dATP  (cytosol)
   Genes: euu:ADJ67_05370

25. dGTP triphosphohydrolase, EC 3.1.5.1
   dGTP + H2O <=> Deoxyguanosine + Triphosphate + H+  (cytosol)
   Genes: euu:ADJ67_04190

26. 2'-Deoxyguanosine 5'-triphosphate diphosphohydrolase, EC 3.6.1.-, 3.6.1.19
   H2O + dGTP => PPi + 2 H+ + dGMP  (cytosol)
   Genes: euu:ADJ67_02310 or proc:Ptc2401_00165 or ntr:B0W44_04475 or pbq:C3V37_07720

27. 2'-Deoxyguanosine 5'-monophosphate phosphohydrolase, EC 3.1.3.5
   H2O + dGMP => Phosphate + Deoxyguanosine  (cytosol)
   Genes: euu:ADJ67_07415

28. 2'-Deoxyadenosine 5'-diphosphate:oxidized-thioredoxin, EC 1.17.4.1
   ADP + trdrd <=> dADP + H2O + trdox  (cytosol)
   Genes: euu:ADJ67_04710 or euu:ADJ67_04705 or acf:AciM339_0086

29. Atp:Damp Phosphotransferase, EC 2.7.4.11, 2.7.4.3
   dAMP + ATP + H+ <=> ADP + dADP  (cytosol)
   Genes: euu:ADJ67_01420

30. Xmp:Pyrophosphate Phosphoribosyltransferase, EC 2.4.2.22, 2.4.2.8
   XAN + PRPP => XMP + PPi + H+  (cytosol)
   Genes: eat:EAT1b_1976 or euu:ADJ67_05490

31. Diphosphate 5-Phospho-Alpha-D-Ribosyltransferase, EC 2.4.2.22, 2.4.2.7, 2.4.2.8
   PRPP + Guanine => PPi + H+ + GMP  (cytosol)
   Genes: eat:EAT1b_1976 or euu:ADJ67_00870 or euu:ADJ67_05490 or syf:Synpcc7942_2454

32. 1-(5'-Phosphoribosyl)-5-Amino-4-Imidazolecarboxamide:Pyrophosphate Phosphoribosyltransferase, EC 2.4.2.7
   5-Amino-4-imidazolecarboxyamide + PRPP => AICAR + PPi + H+  (cytosol)
   Genes: euu:ADJ67_00870 or syf:Synpcc7942_2454

33. 2'-Deoxyinosine-5'-triphosphate pyrophosphohydrolase, EC 3.6.1.-, 3.6.1.19
   dITP + H2O => dIMP + PPi + 2 H+  (cytosol)
   Genes: euu:ADJ67_02310 or proc:Ptc2401_00165 or ntr:B0W44_04475 or pbq:C3V37_07720

34. XTP pyrophosphohydrolase, EC 3.6.1.-, 3.6.1.19, 3.6.1.66
   XTP + H2O => PPi + 2 H+ + XMP  (cytosol)
   Genes: euu:ADJ67_02310 or proc:Ptc2401_00165 or ntr:B0W44_04475 or pbq:C3V37_07720

35. GTP diphosphohydrolase (diphosphate-forming), EC 3.6.1.19, 3.6.1.8
   H2O + GTP => PPi + 2 H+ + GMP  (cytosol)
   Genes: euu:ADJ67_02310 or proc:Ptc2401_00165 or ntr:B0W44_04475 or pbq:C3V37_07720

36. Inosine 5'-triphosphate pyrophosphohydrolase, EC 3.6.1.-, 3.6.1.19, 3.6.1.8
   ITP + H2O => PPi + 2 H+ + IMP  (cytosol)
   Genes: euu:ADJ67_02310 or proc:Ptc2401_00165 or ntr:B0W44_04475 or pbq:C3V37_07720

37. Adenylate Cyclase, Nucleus, EC 4.6.1.1
   ATP => cAMP + PPi + H+  (cytosol)
   Genes: bof:FQV39_14725 or lfs:HFV01_24045 or lep:Lepto7376_4199 or len:LEP3755_10520 or aba:Acid345_2395 or noh:G5V57_17540 or ter:Tery_3412

38. Guanylate Cyclase, Nucleus, EC 4.6.1.1, 4.6.1.2
   GTP => cGMP + PPi + H+  (cytosol)
   Genes: bof:FQV39_14725 or lfs:HFV01_24045 or lep:Lepto7376_4199 or len:LEP3755_10520 or aba:Acid345_2395 or noh:G5V57_17540 or ter:Tery_3412

39. 3.6.4.9-RXN, EC 3.6.1.15, 3.6.1.3, 3.6.1.5
   H2O + ATP => ADP + Phosphate + H+  (cytosol)
   Genes: saf:SULAZ_1426 or tee:Tel_11730 or rob:CK5_00360 or aaxa:NCTC10138_00241 or edu:LIU_14290 or haxi:HAALTHF_07010n or dvl:Dvul_0060 or euu:ADJ67_01255 or ciu:G4D55_14730

40. 5-carboxyamino-1-(5-phospho-D-ribosyl)imidazole carboxymutase, EC 5.4.99.18
   5'-Phosphoribosyl-4-carboxy-5-aminoimidazole => 5-phosphoribosyl-5-carboxyaminoimidazole + H+  (cytosol)
   Genes: euu:ADJ67_04325

41. Adp-Ribose Pyrophosphatase, EC 3.6.1.-, 3.6.1.13, 3.6.1.21
   ADPribose + H2O => AMP + 2 H+ + ribose-5-phosphate  (cytosol)
   Genes: euu:ADJ67_03910 or hja:BST95_02860

42. Gtp Diphosphokinase, EC 2.7.6.5
   ATP + GTP <=> Guanosine 5'-triphosphate,3'-diphosphate + AMP + 2 H+  (cytosol)
   Genes: euu:ADJ67_04520 or euu:ADJ67_05995

43. Guanosine-5'-Triphosphate,3'-Diphosphate Pyrophosphatase, EC 3.6.1.11, 3.6.1.40
   H2O + Guanosine 5'-triphosphate,3'-diphosphate => Phosphate + H+ + Guanosine 3',5'-bis(diphosphate)  (cytosol)
   Genes: mpy:Mpsy_0378 or tid:Thein_0147

44. Guanosine-3',5'-bis(diphosphate) 3'-pyrophosphohydrolase, EC 3.1.7.2
   Guanosine 3',5'-bis(diphosphate) + H2O => PPi + GDP  (cytosol)
   Genes: ral:Rumal_2551 or euu:ADJ67_04520

45. Phosphoribosylaminoimidazole-Succinocarboxamide Synthetase, EC 6.3.2.6
   ATP + L-Aspartate + 5'-Phosphoribosyl-4-carboxy-5-aminoimidazole => ADP + Phosphate + 2 H+ + SAICAR  (cytosol)
   Genes: euu:ADJ67_01720

46. Adenylokinase, EC 2.7.4.3
   ATP + AMP + H+ <=> 2 ADP  (cytosol)
   Genes: euu:ADJ67_01420

47. APS:ATP adenylyltransferase, EC 2.7.7.53
   ATP + APS => AppppA + Sulfate + H+  (cytosol)
   Genes: pfi:PFC_04760

48. ADP:ATP adenylyltransferase, EC 2.7.7.53
   ATP + ADP => Phosphate + H+ + AppppA  (cytosol)
   Genes: pfi:PFC_04760

49. Deoxyguanosine:orthophosphate ribosyltransferase, EC 2.4.2.1, 2.4.2.4
   Guanine + deoxyribose-1-phosphate => Phosphate + Deoxyguanosine  (cytosol)
   Genes: euu:ADJ67_02870

50. Urate,Nadh:Oxygen Oxidoreductase (5-Hydroxyisourate Forming), EC 1.14.13.113
   Urate + NADH + O2 + H+ => 5-Hydroxyisourate + H2O + NAD  (cytosol)
   Genes: kgy:EHF36_08190

51. 5'-Nucleotidase, EC 3.1.3.5
   H2O + AMP => Phosphate + Adenosine  (cytosol)
   Genes: euu:ADJ67_07415

52. Purine Nucleoside Phosphorylase, EC 2.4.2.1
   Adenosine + Phosphate <=> Adenine + Ribose 1-phosphate  (cytosol)
   Genes: euu:ADJ67_02870

53. ADENPRIBOSYLTRAN-RXN, EC 2.4.2.7, 2.4.2.8
   Adenine + PRPP => PPi + AMP + H+  (cytosol)
   Genes: euu:ADJ67_00870 or euu:ADJ67_05490 or syf:Synpcc7942_2454

54. Adenine aminohydrolase, EC 3.5.4.2
   H2O + H+ + Adenine <=> NH3 + HYXN  (cytosol)
   Genes: euu:ADJ67_08025 or euu:ADJ67_08030

55. Hypoxanthine Phosphoribosyltransferase, EC 2.4.2.8
   HYXN + PRPP => PPi + H+ + IMP  (cytosol)
   Genes: euu:ADJ67_05490

56. Inosine:Phosphate Alpha-D-Ribosyltransferase, EC 2.4.2.1, 2.4.2.15
   HYXN + Ribose 1-phosphate => Inosine + Phosphate  (cytosol)
   Genes: euu:ADJ67_02870

57. Deoxyinosine:orthophosphate ribosyltransferase, EC 2.4.2.1, 2.4.2.4
   HYXN + deoxyribose-1-phosphate => Deoxyinosine + Phosphate  (cytosol)
   Genes: euu:ADJ67_02870

58. Deoxyadenosine:orthophosphate ribosyltransferase, EC 2.4.2.1
   Adenine + deoxyribose-1-phosphate => Deoxyadenosine + Phosphate  (cytosol)
   Genes: euu:ADJ67_02870

59. Xanthosine:Orthophosphate Ribosyltransferase, EC 2.4.2.-, 2.4.2.1
   XAN + Ribose 1-phosphate => Xanthosine + Phosphate  (cytosol)
   Genes: euu:ADJ67_02870

60. Purine Nucleoside Phosphorylase, EC 2.4.2.1, 2.4.2.15
   Guanine + Ribose 1-phosphate => Guanosine + Phosphate  (cytosol)
   Genes: euu:ADJ67_02870

61. 2'-Deoxyadenosine 5'-monophosphate phosphohydrolase, EC 3.1.3.5
   H2O + dAMP => Phosphate + Deoxyadenosine  (cytosol)
   Genes: euu:ADJ67_07415

Genes: euu:ADJ67_04190, euu:ADJ67_05980, euu:ADJ67_00515, euu:ADJ67_04330, nmv:NITMOv2_0338, gak:X907_0578, rpc:RPC_4017, xau:Xaut_1400, ckl:CKL_1795, anc:GBB76_10480, rpe:RPE_1761, pmo:Pmob_0712, euu:ADJ67_04710, euu:ADJ67_04705, acf:AciM339_0086, eat:EAT1b_1976, euu:ADJ67_05490, euu:ADJ67_00870, syf:Synpcc7942_2454, euu:ADJ67_02310, proc:Ptc2401_00165, ntr:B0W44_04475, pbq:C3V37_07720, bof:FQV39_14725, lfs:HFV01_24045, lep:Lepto7376_4199, len:LEP3755_10520, aba:Acid345_2395, noh:G5V57_17540, ter:Tery_3412, saf:SULAZ_1426, tee:Tel_11730, rob:CK5_00360, aaxa:NCTC10138_00241, edu:LIU_14290, haxi:HAALTHF_07010n, dvl:Dvul_0060, euu:ADJ67_01255, ciu:G4D55_14730, euu:ADJ67_08025, euu:ADJ67_08030, ral:Rumal_2551, euu:ADJ67_04520, euu:ADJ67_04345, euu:ADJ67_04350, euu:ADJ67_04325, euu:ADJ67_03910, hja:BST95_02860, euu:ADJ67_05995, euu:ADJ67_00510, euu:ADJ67_04335, clt:CM240_2724, erm:EYR00_11420, euu:ADJ67_01720, euu:ADJ67_01420, pfi:PFC_04760, euu:ADJ67_02870, mpy:Mpsy_0378, tid:Thein_0147, euu:ADJ67_04355, marc:AR505_0706, euu:ADJ67_06160, euu:ADJ67_05370, kgy:EHF36_08190, euu:ADJ67_04340, euu:ADJ67_04360, euu:ADJ67_06165, euu:ADJ67_07415